EMBL GEMs Bradyrhizobium elkanii USDA 76: Aromatic Acid Breakdown
Organism: Bradyrhizobium elkanii USDA 76
3 reactions and 5 genes.
The model file names no subsystems; reactions are grouped by the subsystem or pathway that their identifiers have in BiGG, VMH, KEGG or MetaCyc, so a group may be only a fragment of its pathway.

- H+ [periplasm] + 3 Hydroxyphenylacetic acid [periplasm] → H+ [cytosol] + 3 Hydroxyphenylacetic acid [cytosol]. HPA permease, encoded by phnF [WP_016846420_1] or JEY66_RS38010 [WP_018269696_1].
- H+ + NADH + O2 + 3 Hydroxyphenylacetic acid → H2O + NAD+ + 3-4-Dihydroxyphenylacetate in the cytosol. HPA monooxygenase (EC 1.14.14.9), encoded by WP_018271053.1 and JEY66_RS33910 [WP_085964790_1].
- Phenylacetic acid [extracellular space] ⇌ Phenylacetic acid [periplasm]. Phenylacetic acid transport via outer membrane porin, encoded by JEY66_RS02745 [WP_016847294_1].

Genes: phnF, JEY66_RS38010, WP_018271053.1, JEY66_RS33910, JEY66_RS02745